Glycolysis / Gluconeogenesis in an organism or community that the file does not name
Subsystem of SRR9222373.asm1 (Gibbons-Lab/2021_microbiome_course_data), a genome-scale metabolic model of an organism or community that the file does not name. It holds 23 reactions and 25 genes.
The model file names no subsystems; reactions are grouped by the subsystem or pathway that their identifiers have in BiGG, VMH, KEGG or MetaCyc, so a group may be only a fragment of its pathway.

reaction | equation | compartment | EC | gene rule | PMID
Enolase | D-Glycerate 2-phosphate ⇌ H2O + Phosphoenolpyruvate | cytosol | 4.2.1.11 | k141_15_110 | -
Pyruvate kinase | ADP + H+ + Phosphoenolpyruvate → ATP + Pyruvate | cytosol | 2.7.1.40 | k141_47_126 or k141_47_230 | -
L-lactate dehydrogenase | L-Lactate + NAD+ ⇌ H+ + NADH + Pyruvate | cytosol | 1.1.1.27 | k141_20_5 or k141_52_160 | -
Pyruvate dehydrogenase | CoA + NAD+ + Pyruvate → Acetyl-CoA + CO2 + NADH | cytosol | 1.2.1.51, 1.2.4.1, 1.8.1.4, 2.3.1.12 | k141_52_54 or (k141_52_100 and k141_52_54) or (k141_52_54 and k141_52_99) | -
Pyruvate-ferredoxin oxidoreductase | CoA + 2 Oxidized ferredoxin + Pyruvate → Acetyl-CoA + CO2 + 2 Reduced ferredoxin + H+ | cytosol | 1.2.7.1, 1.2.7.11 | k141_27_257 or (k141_27_115 and k141_27_117 and k141_27_257) | -
Phosphoenolpyruvate synthase | ATP + H2O + Pyruvate → AMP + 2 H+ + Phosphoenolpyruvate + Phosphate | cytosol | 2.7.9.2 | k141_15_54 | -
Glucose-1-phosphatase | D-Glucose 1-phosphate + H2O → D-Glucose + Phosphate | cytosol | 3.1.3.10 | k141_17_73 or k141_47_500 | -
Glucose 6 phosphate isomerase | Beta D glucose 6 phosphate ⇌ D-Fructose 6-phosphate | cytosol | 5.3.1.9 | - | -
Fructose 6-phosphate aldolase | D-Fructose 6-phosphate ⇌ Dihydroxyacetone + Glyceraldehyde 3-phosphate | cytosol | 4.1.2 | k141_14_63 | -
Fructose-bisphosphate aldolase | D-Fructose 1,6-bisphosphate ⇌ Dihydroxyacetone phosphate + Glyceraldehyde 3-phosphate | cytosol | 4.1.2.13 | k141_31_8 | -
Triose-phosphate isomerase | Dihydroxyacetone phosphate ⇌ Glyceraldehyde 3-phosphate | cytosol | 5.3.1.1 | k141_15_112 | -
Glyceraldehyde-3-phosphate dehydrogenase | Glyceraldehyde 3-phosphate + NAD+ + Phosphate ⇌ 3-Phospho-D-glyceroyl phosphate + H+ + NADH | cytosol | 1.2.1.12, 1.2.1.59 | k141_15_113 | -
Glyceraldehyde-3-phosphate dehydrogenase (NAD(P)+) (phosphorylating) | 3-Phospho-D-glyceroyl phosphate + H+ + NADPH → Glyceraldehyde 3-phosphate + NADP+ + Phosphate | cytosol | 1.2.1.13, 1.2.1.59 | k141_15_113 | -
Phosphoglycerate kinase | 3-Phospho-D-glycerate + ATP ⇌ 3-Phospho-D-glyceroyl phosphate + ADP | cytosol | 2.7.2.3 | k141_15_112 | -
Phosphofructokinase | ATP + D-Fructose 6-phosphate → ADP + D-Fructose 1,6-bisphosphate + H+ | cytosol | 2.7.1.11 | k141_23_139 | -
Fructose-bisphosphatase | D-Fructose 1,6-bisphosphate + H2O → D-Fructose 6-phosphate + Phosphate | cytosol | 3.1.3.11 | k141_17_73 or k141_27_332 | -
Glucose-6-phosphate isomerase | D-Glucose 6-phosphate ⇌ D-Fructose 6-phosphate | cytosol | 5.3.1.9 | - | -
Glucose-6-phosphateisomerase,glycosome | Alpha-D-glucose 6 phosphate ⇌ D-Fructose 6-phosphate | cytosol | - | - | -
Glucose-6-phosphate phosphatase | D-Glucose 6-phosphate + H2O → D-Glucose + Phosphate | cytosol | 3.1.3.58, 3.1.3.9 | k141_44_14 or k141_47_500 | -
Glycine-cleavage complex | Dihydrolipolprotein H2S2X + NAD+ → H+ + Lipoylprotein S2X + NADH | cytosol | 1.8.1.4 | k141_52_54 | -
Glucose-1-phosphate adenylyltransferase | ATP + D-Glucose 1-phosphate + H+ → ADPglucose + Diphosphate | cytosol | 2.7.7.27 | k141_42_22 | -
Phosphoglucomutase | D-Glucose 1-phosphate ⇌ Alpha-D-glucose 6 phosphate | cytosol | 5.4.2.2, 5.4.2.5 | k141_42_23 | -
Phosphoglycerate mutase | D-Glycerate 2-phosphate ⇌ 3-Phospho-D-glycerate | cytosol | 5.4.2.1, 5.4.2.11, 5.4.2.12 | k141_15_111 or k141_47_547 | -